# Citrate cycle (TCA cycle) - Chlamydia muridarum Nigg3 CMUT3-5
KEGG pathway cmz00020
Organism: Chlamydia muridarum Nigg3 CMUT3-5 (Prokaryotes > Bacteria > Chlamydiota > Chlamydia)
Derived from the reference map by orthology, which does not show that the pathway is active here.
Class: Metabolism > Carbohydrate metabolism

The citrate cycle (TCA cycle, Krebs cycle) is an important aerobic pathway for the final steps of the oxidation of carbohydrates and fatty acids. The cycle starts with acetyl-CoA, the activated form of acetate, derived from glycolysis and pyruvate oxidation for carbohydrates and from beta oxidation of fatty acids. The two-carbon acetyl group in acetyl-CoA is transferred to the four-carbon compound of oxaloacetate to form the six-carbon compound of citrate. In a series of reactions two carbons in citrate are oxidized to CO2 and the reaction pathway supplies NADH for use in the oxidative phosphorylation and other metabolic processes. The pathway also supplies important precursor metabolites including 2-oxoglutarate. At the end of the cycle the remaining four-carbon part is transformed back to oxaloacetate. According to the genome sequence data, many organisms seem to lack genes for the full cycle, but contain genes for specific segments.

Citrate cycle, second carbon oxidation, 2-oxoglutarate => oxaloacetate (module M00011, complete in this genome)
1) 2-Oxoglutarate + Enzyme N6-(lipoyl)lysine => [Dihydrolipoyllysine-residue succinyltransferase] S-succinyldihydrolipoyllysine. 2-Oxoglutarate + Thiamin diphosphate <=> 3-Carboxy-1-hydroxypropyl-ThPP + CO2 (R00621, EC 1.2.4.2). Catalysed by 2-oxoglutarate dehydrogenase E1 component: TAC_01700. Then: 3-Carboxy-1-hydroxypropyl-ThPP + Enzyme N6-(lipoyl)lysine <=> [Dihydrolipoyllysine-residue succinyltransferase] S-succinyldihydrolipoyllysine + Thiamin diphosphate (R03316, EC 1.2.4.2). Catalysed by 2-oxoglutarate dehydrogenase E1 component: TAC_01700. Alternatively: 2-Oxoglutarate + Enzyme N6-(lipoyl)lysine <=> [Dihydrolipoyllysine-residue succinyltransferase] S-succinyldihydrolipoyllysine + CO2 (R01700, EC 1.2.4.2). Catalysed by 2-oxoglutarate dehydrogenase E1 component: TAC_01700.
2) [Dihydrolipoyllysine-residue succinyltransferase] S-succinyldihydrolipoyllysine <=> Succinyl-CoA + Enzyme N6-(dihydrolipoyl)lysine. Succinyl-CoA + Enzyme N6-(dihydrolipoyl)lysine <=> CoA + [Dihydrolipoyllysine-residue succinyltransferase] S-succinyldihydrolipoyllysine (R02570, EC 2.3.1.61). Catalysed by 2-oxoglutarate dehydrogenase E2 component (dihydrolipoamide succinyltransferase): TAC_03575, TAC_01705.
3) Enzyme N6-(dihydrolipoyl)lysine <=> Enzyme N6-(lipoyl)lysine. Enzyme N6-(dihydrolipoyl)lysine + NAD+ <=> Enzyme N6-(lipoyl)lysine + NADH + H+ (R07618, EC 1.8.1.4). Catalysed by dihydrolipoyl dehydrogenase: TAC_04485.
4) Succinyl-CoA <=> Succinate. ATP + Succinate + CoA <=> ADP + Orthophosphate + Succinyl-CoA (R00405, EC 6.2.1.5). Catalysed by succinyl-CoA synthetase alpha subunit: TAC_01100; succinyl-CoA synthetase beta subunit: sucC (TAC_01095).
5) Succinate <=> Fumarate. Quinone + Succinate <=> Hydroquinone + Fumarate (R02164, EC 1.3.5.1). Catalysed by succinate dehydrogenase flavoprotein subunit: TAC_04670; succinate dehydrogenase iron-sulfur subunit: sdhB (TAC_04665); succinate dehydrogenase cytochrome b subunit: TAC_04675.
6) Fumarate <=> (S)-Malate. (S)-Malate <=> Fumarate + H2O (R01082, EC 4.2.1.2). Catalysed by fumarate hydratase, class II: fumC (TAC_01285).
7) (S)-Malate <=> Oxaloacetate. (S)-Malate + NAD+ <=> Oxaloacetate + NADH + H+ (R00342, EC 1.1.1.37). Catalysed by malate dehydrogenase: TAC_03440.

Pyruvate oxidation, pyruvate => acetyl-CoA (module M00307, complete in this genome)
1) Pyruvate + Thiamin diphosphate => 2-(alpha-Hydroxyethyl)thiamine diphosphate. Pyruvate + Thiamin diphosphate <=> 2-(alpha-Hydroxyethyl)thiamine diphosphate + CO2 (R00014, EC 1.2.4.1). Catalysed by pyruvate dehydrogenase E1 component subunit alpha: TAC_02730; pyruvate dehydrogenase E1 component subunit beta: TAC_02735.
2) 2-(alpha-Hydroxyethyl)thiamine diphosphate + Enzyme N6-(lipoyl)lysine <=> [Dihydrolipoyllysine-residue acetyltransferase] S-acetyldihydrolipoyllysine + Thiamin diphosphate (R03270, EC 1.2.4.1). Catalysed by pyruvate dehydrogenase E1 component subunit alpha: TAC_02730; pyruvate dehydrogenase E1 component subunit beta: TAC_02735.
3) [Dihydrolipoyllysine-residue acetyltransferase] S-acetyldihydrolipoyllysine <=> Acetyl-CoA + Enzyme N6-(dihydrolipoyl)lysine. Acetyl-CoA + Enzyme N6-(dihydrolipoyl)lysine <=> CoA + [Dihydrolipoyllysine-residue acetyltransferase] S-acetyldihydrolipoyllysine (R02569, EC 2.3.1.12). Catalysed by pyruvate dehydrogenase E2 component (dihydrolipoyllysine-residue acetyltransferase): TAC_02740.
Alternative to steps 1-3: Pyruvate => Acetyl-CoA. Pyruvate + CoA + NAD+ <=> Acetyl-CoA + CO2 + NADH + H+ (R00209, EC 1.2.1.104). Catalysed by pyruvate dehydrogenase E1 component subunit alpha: TAC_02730; pyruvate dehydrogenase E1 component subunit beta: TAC_02735; dihydrolipoyl dehydrogenase: TAC_04485; pyruvate dehydrogenase E2 component (dihydrolipoyllysine-residue acetyltransferase): TAC_02740.
4) Enzyme N6-(dihydrolipoyl)lysine <=> Enzyme N6-(lipoyl)lysine. Reaction R07618 (TAC_04485), as in step 3 of module M00011.

Further reactions
Oxaloacetate => Phosphoenolpyruvate. GTP + Oxaloacetate <=> GDP + Phosphoenolpyruvate + CO2 (R00431, EC 4.1.1.32). Catalysed by phosphoenolpyruvate carboxykinase (GTP): TAC_00445.
Oxaloacetate => Phosphoenolpyruvate. ITP + Oxaloacetate <=> IDP + Phosphoenolpyruvate + CO2 (R00726, EC 4.1.1.32). Catalysed by phosphoenolpyruvate carboxykinase (GTP): TAC_00445.

Compounds on the reference map, across all species
Pyruvate; Acetyl-CoA; 2-Oxoglutarate; Oxaloacetate; Succinate; Thiamin diphosphate; Phosphoenolpyruvate; Succinyl-CoA; Fumarate; (S)-Malate; Citrate; Isocitrate; cis-Aconitate; 2-(alpha-Hydroxyethyl)thiamine diphosphate; Oxalosuccinate; 3-Carboxy-1-hydroxypropyl-ThPP; Enzyme N6-(lipoyl)lysine; Enzyme N6-(dihydrolipoyl)lysine; [Dihydrolipoyllysine-residue succinyltransferase] S-succinyldihydrolipoyllysine; [Dihydrolipoyllysine-residue acetyltransferase] S-acetyldihydrolipoyllysine

Modules complete in this genome
Citrate cycle, second carbon oxidation, 2-oxoglutarate => oxaloacetate (M00011)
Pyruvate oxidation, pyruvate => acetyl-CoA (M00307)

Related pathways
Glycolysis / Gluconeogenesis; Fatty acid biosynthesis; Oxidative phosphorylation; Alanine, aspartate and glutamate metabolism; Valine, leucine and isoleucine degradation; D-Amino acid metabolism; Glyoxylate and dicarboxylate metabolism
